AGORA2 Escherichia coli MS 200 1: Starch and sucrose metabolism
Organism: Escherichia coli MS 200 1
27 reactions and 29 genes.

1. 1,4-beta-D-Glucan glucohydrolase (BGLA), EC 3.2.1.21
   cellobiose + H2O → 2 D-glucose  (cytosol)
   Genes: WP_000871488.1

2. beta-glucosidase (methyl-alpha-D-glucoside) (MADGBG), EC 3.2.1.21
   H2O + alpha-Methyl-D-glucoside ⇌ D-glucose + methanol  (cytosol)
   Genes: WP_000871488.1

3. beta-glucosidase (MBDGBG), EC 3.2.1.21
   H2O + beta-Methylglucoside ⇌ D-glucose + methanol  (cytosol)
   Genes: WP_000871488.1

4. Maltose phosphorylase (MLTP4), EC 2.4.1.8
   Maltose + phosphate ⇌ beta D-Glucose 1-phosphate + D-glucose  (cytosol)
   Genes: HMPREF9553_RS22795 and HMPREF9553_RS22795

5. alpha,alpha-Trehalose:orthophosphate beta-D-glucosyltransferase (TREGLUDR2), EC 2.4.1.64
   phosphate + Trehalose ⇌ beta D-Glucose 1-phosphate + D-glucose  (cytosol)
   Genes: HMPREF9553_RS22795 and HMPREF9553_RS22795

6. Sucrose:sucrose 1F-beta-D-fructosyltransferase (S1FBFRCTSLT)
   2 Sucrose ⇌ 1F-beta-D-Fructosylsucrose + D-glucose  (cytosol)
   Genes: HMPREF9553_RS13145 or WP_001298298.1

7. beta-glucoside kinase, cellobiose kinase (CELLBK)
   ATP + cellobiose → 6-Phospho-beta-D-glucosyl-(1,4)-D-glucose + ADP + H+  (cytosol)
   Genes: WP_032294916.1 or HMPREF9553_RS0124075

8. glycogen synthase (ADPGlc) (GLCS1), EC 2.4.1.21
   ADP alpha-D-glucoside(2-) → ADP + Glycogen + H+  (cytosol)
   Genes: HMPREF9553_RS09725

9. glycogen phosphorylase (GLCP)
   Glycogen + phosphate → D-Glucose 1-phosphate  (cytosol)
   Genes: (HMPREF9553_RS09825 or WP_000081889.1) or (HMPREF9553_RS09730 or WP_000993444.1)

10. 3 phospho D glyceroyl phosphate alpha D glucose 1 phosphate 6 phosphotransferase (G16BPSi)
   3-Phospho-D-glyceroyl phosphate + D-Glucose 1-phosphate → 3-Phospho-D-glycerate + Alpha-D-Glucose 1,6-bisphosphate  (cytosol)
   Genes: HMPREF9553_RS10700

11. D Glucose 1 phosphate D glucose 1 phosphate 6 phosphotransferase irreversible (G1PPTi)
   2 D-Glucose 1-phosphate + H+ → Alpha-D-Glucose 1,6-bisphosphate + D-glucose  (cytosol)
   Genes: WP_001297976.1

12. Maltodextrin phosphorylase (maltopentaose) (MLTP1), EC 2.4.1.1
   maltopentaose + phosphate ⇌ D-Glucose 1-phosphate + Maltotetraose  (cytosol)
   Genes: HMPREF9553_RS09825 or WP_000081889.1

13. Maltodextrin phosphorylase (maltohexaose) (MLTP2), EC 2.4.1.1
   Maltohexaose + phosphate ⇌ D-Glucose 1-phosphate + maltopentaose  (cytosol)
   Genes: WP_000081889.1 or HMPREF9553_RS09825

14. Maltodextrin phosphorylase (maltoheptaose) (MLTP3), EC 2.4.1.1
   maltoheptaose + phosphate ⇌ D-Glucose 1-phosphate + Maltohexaose  (cytosol)
   Genes: WP_000081889.1 or HMPREF9553_RS09825

15. Amylomaltase (maltohexaose) (AMALT4), EC 2.4.1.25
   Maltose + Maltohexaose → D-glucose + maltoheptaose  (cytosol)
   Genes: HMPREF9553_RS09830

16. Amylomaltase (maltopentaose) (AMALT3), EC 2.4.1.25
   Maltose + maltopentaose → D-glucose + Maltohexaose  (cytosol)
   Genes: HMPREF9553_RS09830

17. Amylomaltase (maltotetraose) (AMALT2), EC 2.4.1.25
   Maltose + Maltotetraose → D-glucose + maltopentaose  (cytosol)
   Genes: HMPREF9553_RS09830

18. maltose-6-phosphate hydrolase (MALT6PH), EC 3.2.1.122
   H2O + Maltose 6-phosphate → D-Glucose 6-phosphate + D-glucose  (cytosol)

19. alpha,alpha-trehalose-phosphate synthase (UDP-forming) (TRE6PS), EC 2.4.1.15
   D-Glucose 6-phosphate + UDPglucose → H+ + alpha,alpha-Trehalose 6-phosphate + UDP  (cytosol)
   Genes: HMPREF9553_RS14435

20. trehalose-6-phosphate hydrolase (TRE6PH), EC 3.2.1.93
   H2O + alpha,alpha-Trehalose 6-phosphate → D-Glucose 6-phosphate + D-glucose  (cytosol)
   Genes: HMPREF9553_RS08495

21. trehalose-phosphatase (TRE6PP), EC 3.1.3.12
   H2O + alpha,alpha-Trehalose 6-phosphate → phosphate + Trehalose  (cytosol)
   Genes: HMPREF9553_RS14430

22. maltose trehalose isomerase (MTI), EC 5.4.99.16
   Trehalose ⇌ Maltose  (cytosol)
   Genes: HMPREF9553_RS0124810

23. Amylomaltase (maltotriose) (AMALT1), EC 2.4.1.25
   Maltose + maltotriose → D-glucose + Maltotetraose  (cytosol)
   Genes: HMPREF9553_RS09830

24. Alpha-Glucosidase (MALT), EC 3.2.1.20
   H2O + Maltose → 2 D-glucose  (cytosol)
   Genes: WP_000695503.1 or HMPREF9553_RS00965

25. maltose O-acetyltransferase (MALTATr), EC 2.3.1.79
   Acetyl-CoA + Maltose ⇌ Acetyl-maltose + CoA  (cytosol)
   Genes: HMPREF9553_RS01285 or WP_000102539.1

26. Alpha, Alpha-Trehalase (TREH), EC 3.2.1.28
   H2O + Trehalose → 2 D-glucose  (cytosol)
   Genes: (HMPREF9553_RS02705 or WP_000934214.1 or WP_000841746.1) or HMPREF9553_RS19640 or (HMPREF9553_RS07760 or WP_000945896.1)

27. UDPglucose Pyrophosphohydrolase (UDPGP), EC 3.6.1.45, 3.6.1.8, 3.6.1.9
   H2O + UDPglucose → D-Glucose 1-phosphate + 2 H+ + UMP  (cytosol)
   Genes: HMPREF9553_RS01390